Alanine and Aspartate Metabolism in an organism or community that the file does not name
Subsystem of iVS941_fixed (DanniD3/REI601M_lokaverkefni), a genome-scale metabolic model of an organism or community that the file does not name. It holds 5 reactions.
The model file names no subsystems; reactions are grouped by the subsystem or pathway that their identifiers have in BiGG, VMH, KEGG or MetaCyc, so a group may be only a fragment of its pathway.

1. L-alanine transaminase (ALATA_L), EC 2.6.1.2
   2-Oxoglutarate + ala-L <-> glu-L + Pyruvate  (cytoplasm)

2. aspartate transaminase (ASPTA), EC 2.6.1.1
   asp-L + 2-Oxoglutarate <-> glu-L + Oxaloacetate  (cytoplasm)

3. aspartate-semialdehyde dehydrogenase, irreversible (ASADi)
   H+ + 4-Phospho-L-aspartate + Nicotinamide adenine dinucleotide phosphate - reduced -> Phosphate + L-Aspartate 4-semialdehyde + Nicotinamide adenine dinucleotide phosphate  (cytoplasm)

4. L-asparaginase (ASNN), EC 3.5.1.1, 3.5.1.38, 3.5.5.4
   asn-L + H2O -> asp-L + Ammonium  (cytoplasm)

5. asparagine synthase glutamine-hydrolysing (ASNS1), EC 6.3.5.4
   asp-L + ATP C10H12N5O13P3 + H2O + gln-L -> AMP C10H12N5O7P + H+ + glu-L + Diphosphate + asn-L  (cytoplasm)